Lactobacillus helveticus MTCC 5463 (Tjmoutinho/Lactobacillus): Pyrimidine metabolism
Organism: Lactobacillus helveticus MTCC 5463
37 reactions and 50 genes.
The model file names no subsystems; reactions are grouped by the subsystem or pathway that their identifiers have in BiGG, VMH, KEGG or MetaCyc, so a group may be only a fragment of its pathway.

1. ATP:CMP phosphotransferase (rxn00364_c), EC 2.7.4.14, 2.7.4.25
   ATP + CMP + H+ <=> ADP + CDP  (cytosol)
   Genes: 947827_._8_._peg_._347

2. 2'-Deoxycytidine diphosphate:oxidized-thioredoxin 2'-oxidoreductase (rxn06076_c), EC 1.17.4.1
   CDP + trdrd => H2O + dCDP + trdox  (cytosol)
   Genes: (947827_._8_._peg_._1347 or 947827_._8_._peg_._1348) and (947827_._8_._peg_._1349 or 947827_._8_._peg_._1350) and 947827_._8_._peg_._1351

3. ATP:dCMP phosphotransferase (rxn01219_c), EC 2.7.4.14, 2.7.4.25
   ATP + H+ + dCMP <=> ADP + dCDP  (cytosol)
   Genes: 947827_._8_._peg_._347

4. NADPH:oxidized-thioredoxin oxidoreductase (rxn05289_c), EC 1.6.4.5, 1.8.1.9
   NADPH + H+ + trdox <=> NADP + trdrd  (cytosol)
   Genes: 947827_._8_._peg_._1143 or 947827_._8_._peg_._2150

5. 2'-Deoxyuridine 5'-triphosphate:oxydized-thioredoxin 2'-oxidoreductase (rxn05235_c), EC 1.17.4.2
   CTP + trdrd => H2O + dCTP + trdox  (cytosol)
   Genes: 947827_._8_._peg_._1220

6. 2'-Deoxyuridine 5'-triphosphate:oxydized-thioredoxin 2'-oxidoreductase (rxn05236_c), EC 1.17.4.2
   UTP + trdrd => H2O + dUTP + trdox  (cytosol)
   Genes: 947827_._8_._peg_._1220

7. dUTP nucleotidohydrolase (rxn01519_c), EC 3.6.1.19, 3.6.1.23
   H2O + dUTP => PPi + 2 H+ + dUMP  (cytosol)
   Genes: 947827_._8_._peg_._2027

8. ATP:deoxyuridine 5'-phosphotransferase (rxn01518_c), EC 2.7.1.21
   ATP + Deoxyuridine <=> ADP + H+ + dUMP  (cytosol)
   Genes: 947827_._8_._peg_._33

9. ATP:dUMP phosphotransferase (rxn01517_c), EC 2.7.4.4, 2.7.4.9
   ATP + H+ + dUMP <=> ADP + dUDP  (cytosol)
   Genes: 947827_._8_._peg_._805

10. 2'-Deoxyuridine 5'-monophosphate phosphohydrolase (rxn01521_c), EC 3.1.3.5
   H2O + dUMP => Phosphate + Deoxyuridine  (cytosol)
   Genes: 947827_._8_._peg_._1841 or 947827_._8_._peg_._937

11. deoxyuridine:orthophosphate 2-deoxy-D-ribosyltransferase (rxn01799_c), EC 2.4.2.1, 2.4.2.23, 2.4.2.3
   Phosphate + Deoxyuridine <=> Uracil + deoxyribose-1-phosphate  (cytosol)
   Genes: 947827_._8_._peg_._1381

12. uracil hydro-lyase (adding D-ribose 5-phosphate;pseudouridine-5'-phosphate-forming) (rxn00776_c), EC 3.2.-.-, 4.2.1.70
   Uracil + ribose-5-phosphate => H2O + Pseudouridine 5'-phosphate  (cytosol)
   Genes: (947827_._8_._peg_._1983 or 947827_._8_._peg_._77) and (947827_._8_._peg_._342 or 947827_._8_._peg_._343) and (947827_._8_._peg_._620 or 947827_._8_._peg_._621)

13. UMP:diphosphate phospho-alpha-D-ribosyltransferase (rxn00711_c), EC 2.4.2.9
   Uracil + PRPP => PPi + H+ + UMP  (cytosol)
   Genes: (947827_._8_._peg_._2277 or 947827_._8_._peg_._2278 or 947827_._8_._peg_._847) and 947827_._8_._peg_._38

14. Uridine 5'-monophosphate phosphohydrolase (rxn00708_c), EC 3.1.3.5
   H2O + UMP => Phosphate + Uridine  (cytosol)
   Genes: 947827_._8_._peg_._1841 or 947827_._8_._peg_._937

15. Uridine:phosphate alpha-D-ribosyltransferase (rxn01366_c), EC 2.4.2.2, 2.4.2.3
   Phosphate + Uridine <=> Uracil + Ribose 1-phosphate  (cytosol)
   Genes: 947827_._8_._peg_._1381 or 947827_._8_._peg_._452

16. Cytidine:orthophosphate alpha-D-ribosyltransferase (rxn01648_c), EC 2.4.2.2
   Phosphate + Cytidine <=> Cytosine + Ribose 1-phosphate  (cytosol)
   Genes: 947827_._8_._peg_._1381

17. ATP:UMP phosphotransferase (rxn00119_c), EC 2.7.4.14, 2.7.4.22, 2.7.4.4
   ATP + H+ + UMP <=> ADP + UDP  (cytosol)
   Genes: 947827_._8_._peg_._1869 or 947827_._8_._peg_._805

18. 5,10-Methylenetetrahydrofolate:dUMP C-methyltransferase (rxn01520_c), EC 2.1.1.45
   5-10-Methylenetetrahydrofolate + dUMP => dTMP + Dihydrofolate  (cytosol)
   Genes: 947827_._8_._peg_._246

19. Thymidylate 5'-phosphohydrolase (rxn01145_c), EC 3.1.3.35, 3.1.3.5
   H2O + dTMP => Phosphate + Thymidine  (cytosol)
   Genes: 947827_._8_._peg_._1841 or 947827_._8_._peg_._937

20. ATP:thymidine 5'-phosphotransferase (rxn01143_c), EC 2.7.1.21
   ATP + Thymidine <=> ADP + H+ + dTMP  (cytosol)
   Genes: 947827_._8_._peg_._33

21. ATP:dTMP phosphotransferase (rxn01513_c), EC 2.7.4.12, 2.7.4.13, 2.7.4.9
   ATP + H+ + dTMP <=> ADP + dTDP  (cytosol)
   Genes: 947827_._8_._peg_._2082

22. 2'-Deoxyuridine 5'-diphosphate:oxidized-thioredoxin 2'-oxidoreductase (rxn06075_c), EC 1.17.4.1
   UDP + trdrd => H2O + dUDP + trdox  (cytosol)
   Genes: (947827_._8_._peg_._1347 or 947827_._8_._peg_._1348) and (947827_._8_._peg_._1349 or 947827_._8_._peg_._1350) and 947827_._8_._peg_._1351

23. 2'-Deoxycytidine 5'-monophosphate phosphohydrolase (rxn01218_c), EC 3.1.3.-, 3.1.3.5
   H2O + dCMP => Phosphate + Deoxycytidine  (cytosol)
   Genes: 947827_._8_._peg_._1841 or 947827_._8_._peg_._937

24. Deoxycytidine aminohydrolase (rxn01800_c), EC 3.5.4.14, 3.5.4.5
   H2O + H+ + Deoxycytidine => NH3 + Deoxyuridine  (cytosol)
   Genes: 947827_._8_._peg_._814 or 947827_._8_._peg_._815 or 947827_._8_._peg_._816

25. dCMP aminohydrolase (rxn01217_c), EC 3.5.4.12
   H2O + H+ + dCMP => NH3 + dUMP  (cytosol)
   Genes: 947827_._8_._peg_._1571

26. Orotidine-5'-phosphate:diphosphate phospho-alpha-D-ribosyl-transferase (rxn01362_c), EC 2.4.2.10
   PRPP + Orotate => PPi + H+ + Orotidylic acid  (cytosol)
   Genes: 947827_._8_._peg_._849 or (947827_._8_._peg_._954 or 947827_._8_._peg_._955 or 947827_._8_._peg_._956)

27. orotidine-5'-phosphate carboxy-lyase (UMP-forming) (rxn00710_c), EC 4.1.1.23
   H+ + Orotidylic acid => CO2 + UMP  (cytosol)
   Genes: 947827_._8_._peg_._848

28. (S)-Dihydroorotate amidohydrolase (rxn01465_c), EC 3.5.2.3
   H2O + S-Dihydroorotate <=> H+ + N-Carbamoyl-L-aspartate  (cytosol)
   Genes: 947827_._8_._peg_._845

29. 2',3'-Cyclic CMP 3'-nucleotidohydrolase (rxn02762_c), EC 3.1.4.16
   H2O + 2',3'-Cyclic CMP => H+ + 3'-CMP  (cytosol)
   Genes: 947827_._8_._peg_._331

30. Cytidine-5'-monophosphate phosphohydrolase (rxn00363_c), EC 3.1.3.5, 3.1.3.91
   H2O + CMP => Phosphate + Cytidine  (cytosol)
   Genes: 947827_._8_._peg_._1841 or 947827_._8_._peg_._937

31. ITP:cytidine 5'-phosphotransferase (rxn00707_c), EC 2.7.1.48
   ITP + Cytidine <=> CMP + H+ + IDP  (cytosol)
   Genes: 947827_._8_._peg_._347

32. Cytidine aminohydrolase (rxn01368_c), EC 3.5.4.5
   H2O + H+ + Cytidine => NH3 + Uridine  (cytosol)
   Genes: 947827_._8_._peg_._814 or 947827_._8_._peg_._815 or 947827_._8_._peg_._816

33. 2',3'-Cyclic UMP 3'-nucleotidohydrolase (rxn02522_c), EC 3.1.4.16
   H2O + 2',3'-Cyclic UMP => H+ + 3'-UMP  (cytosol)
   Genes: 947827_._8_._peg_._331

34. UTP:L-glutamine amido-ligase (ADP-forming) (rxn00412_c), EC 6.3.4.2
   H2O + ATP + L-Glutamine + UTP => ADP + Phosphate + L-Glutamate + CTP + 2 H+  (cytosol)
   Genes: 947827_._8_._peg_._1610

35. UTP:ammonia ligase(ADP-forming) (rxn00410_c), EC 6.3.4.2
   ATP + NH3 + UTP <=> ADP + Phosphate + CTP + 2 H+  (cytosol)
   Genes: 947827_._8_._peg_._1610

36. hydrogen-carbonate:L-glutamine amido-ligase (ADP-forming, carbamate-phosphorylating) (rxn00414_c), EC 6.3.5.5
   H2O + 2 ATP + L-Glutamine + H2CO3 => 2 ADP + Phosphate + L-Glutamate + 2 H+ + Carbamoylphosphate  (cytosol)
   Genes: (947827_._8_._peg_._616 or 947827_._8_._peg_._617 or 947827_._8_._peg_._841 or 947827_._8_._peg_._842) and (947827_._8_._peg_._618 or 947827_._8_._peg_._619 or 947827_._8_._peg_._843 or 947827_._8_._peg_._844)

37. Carbamoyl-phosphate:L-aspartate carbamoyltransferase (rxn01018_c), EC 2.1.3.2
   L-Aspartate + Carbamoylphosphate => Phosphate + H+ + N-Carbamoyl-L-aspartate  (cytosol)
   Genes: 947827_._8_._peg_._846